Glycerolipid metabolism in Homo sapiens
Subsystem of model_modified (SysBioChalmers/EnzymeConstrained_humanModels), a genome-scale metabolic model of Homo sapiens. It holds 76 reactions and 78 genes.

1. HMR_0453, EC 1.1.1.1, 1.1.1.2, 1.1.1.21, 1.1.1.72
   glyceraldehyde + H+ + NADPH <-> glycerol + NADP+  (cytosol)
   Genes: AKR1B1 or AKR1A1 or ADH6 or ADH1A or ADH7 or ADH1B or ADH5 or AKR1B10 or ADH4 or ADH1C
   Evidence: PMID 11716357, 6753936, 6815419, 8916913, 9693960

2. HMR_0456, EC 1.2.1.3
   glyceraldehyde + H2O + NAD+ -> glycerate + 2 H+ + NADH  (cytosol)
   Genes: ALDH3A2 or ALDH2 or ALDH1B1 or ALDH9A1 or ALDH7A1
   Evidence: PMID 12705826, 170276, 6189823, 6285247, 8155713

3. HMR_0458, EC 1.1.1.1, 1.1.1.2, 1.1.1.21, 1.1.1.72
   glycerol + NADP+ -> glyceraldehyde + H+ + NADPH  (mitochondria)
   Genes: AKR1B1 or AKR1A1 or ADH6 or ADH1A or ADH7 or ADH1B or ADH5 or AKR1B10 or ADH4 or ADH1C
   Evidence: PMID 11716357, 6753936, 6815419, 8916913, 9693960

4. HMR_0459, EC 1.2.1.3
   glyceraldehyde + H2O + NAD+ -> glycerate + 2 H+ + NADH  (mitochondria)
   Genes: ALDH3A2 or ALDH2 or ALDH1B1 or ALDH9A1 or ALDH7A1
   Evidence: PMID 12705826, 170276, 6189823, 6285247, 8155713

5. HMR_0463, EC 3.1.1.4
   H2O + PC-LD pool -> 2-lysolecithin pool + fatty acid-LD-PC pool  (endoplasmic reticulum)
   Genes: PLA2G10 or PLA2G3 or PLA2G4C or PLA2G4A or PLA2G2D or PLA2G12A or PLA2G5 or PLA2G12B or PLA2G2F or PLA2G4D or PLB1 or PLA2G4F or JMJD7-PLA2G4B or PLA2G1B or PLAAT3 or PLA2G6 or PLA2G2C or PLA2G4E or PLA2G2A or PLA2G2E or PLA2G4B or ENSG00000276870
   Evidence: PMID 11275266, 14744027, 7356635

6. HMR_0486, EC 2.3.1.15
   lauroyl-CoA + sn-glycerol-3-phosphate -> 1-acylglycerol-3P-laur + CoA  (cytosol)
   Genes: GPAM or GPAT3 or GPAT4 or GPAT2
   Evidence: PMID 12573444, 17170135, 17389595

7. HMR_0487, EC 2.3.1.15
   sn-glycerol-3-phosphate + tridecanoyl-CoA -> 1-acylglycerol-3P-tridec + CoA  (cytosol)
   Genes: GPAM or GPAT3 or GPAT4 or GPAT2
   Evidence: PMID 12573444, 17170135, 17389595

8. HMR_0488, EC 2.3.1.15
   myristoyl-CoA + sn-glycerol-3-phosphate -> 1-acylglycerol-3P-myrist + CoA  (cytosol)
   Genes: GPAM or GPAT3 or GPAT4 or GPAT2
   Evidence: PMID 12573444, 17170135, 17389595

9. HMR_0489, EC 2.3.1.15
   (9E)-tetradecenoyl-CoA + sn-glycerol-3-phosphate -> 1-acylglycerol-3P-9-tetrade + CoA  (cytosol)
   Genes: GPAM or GPAT3 or GPAT4 or GPAT2
   Evidence: PMID 12573444, 17170135, 17389595

10. HMR_0490, EC 2.3.1.15
   (7Z)-tetradecenoyl-CoA + 2 H+ + sn-glycerol-3-phosphate -> 1-acylglycerol-3P-7-tetrade + CoA  (cytosol)
   Genes: GPAM or GPAT3 or GPAT4 or GPAT2
   Evidence: PMID 12573444, 17170135, 17389595

11. HMR_0491, EC 2.3.1.15
   5-tetradecenoyl-CoA + sn-glycerol-3-phosphate -> 1-acylglycerol-3P-5-tetrade + CoA  (cytosol)
   Genes: GPAM or GPAT3 or GPAT4 or GPAT2
   Evidence: PMID 12573444, 17170135, 17389595

12. HMR_0492, EC 2.3.1.15
   pentadecanoyl-CoA + sn-glycerol-3-phosphate -> 1-acylglycerol-3P-pentade + CoA  (cytosol)
   Genes: GPAM or GPAT3 or GPAT4 or GPAT2
   Evidence: PMID 12573444, 17170135, 17389595

13. HMR_0493, EC 2.3.1.15
   palmitoyl-CoA + sn-glycerol-3-phosphate -> 1-acylglycerol-3P-palm + CoA  (cytosol)
   Genes: GPAM or GPAT3 or GPAT4 or GPAT2
   Evidence: PMID 12573444, 17170135, 17389595

14. HMR_0494, EC 2.3.1.15
   palmitoleoyl-CoA + sn-glycerol-3-phosphate -> 1-acylglycerol-3P-palmn + CoA  (cytosol)
   Genes: GPAM or GPAT3 or GPAT4 or GPAT2
   Evidence: PMID 12573444, 17170135, 17389595

15. HMR_0495, EC 2.3.1.15
   7-hexadecenoyl-CoA + sn-glycerol-3-phosphate -> 1-acylglycerol-3P-7-hexade + CoA  (cytosol)
   Genes: GPAM or GPAT3 or GPAT4 or GPAT2
   Evidence: PMID 12573444, 17170135, 17389595

16. HMR_0496, EC 2.3.1.15
   heptadecanoyl-CoA + sn-glycerol-3-phosphate -> 1-acylglycerol-3P-heptade + CoA  (cytosol)
   Genes: GPAM or GPAT3 or GPAT4 or GPAT2
   Evidence: PMID 12573444, 17170135, 17389595

17. HMR_0497, EC 2.3.1.15
   (10Z)-heptadecenoyl-CoA + sn-glycerol-3-phosphate -> 1-acylglycerol-3P-10-heptade + CoA  (cytosol)
   Genes: GPAM or GPAT3 or GPAT4 or GPAT2
   Evidence: PMID 12573444, 17170135, 17389595

18. HMR_0498, EC 2.3.1.15
   9-heptadecenoyl-CoA + sn-glycerol-3-phosphate -> 1-acylglycerol-3P-9-heptade + CoA  (cytosol)
   Genes: GPAM or GPAT3 or GPAT4 or GPAT2
   Evidence: PMID 12573444, 17170135, 17389595

19. HMR_0499, EC 2.3.1.15
   sn-glycerol-3-phosphate + stearoyl-CoA -> 1-acylglycerol-3P-stea + CoA  (cytosol)
   Genes: GPAM or GPAT3 or GPAT4 or GPAT2
   Evidence: PMID 12573444, 17170135, 17389595

20. HMR_0500, EC 2.3.1.15
   (13Z)-octadecenoyl-CoA + sn-glycerol-3-phosphate -> 1-acylglycerol-3P-13-octade + CoA  (cytosol)
   Genes: GPAM or GPAT3 or GPAT4 or GPAT2
   Evidence: PMID 12573444, 17170135, 17389595

21. HMR_0501, EC 2.3.1.15
   cis-vaccenoyl-CoA + sn-glycerol-3-phosphate -> 1-acylglycerol-3P-cis-vac + CoA  (cytosol)
   Genes: GPAM or GPAT3 or GPAT4 or GPAT2
   Evidence: PMID 12573444, 17170135, 17389595

22. HMR_0502, EC 2.3.1.15
   oleoyl-CoA + sn-glycerol-3-phosphate -> 1-acylglycerol-3P-ol + CoA  (cytosol)
   Genes: GPAM or GPAT3 or GPAT4 or GPAT2
   Evidence: PMID 12573444, 17170135, 17389595

23. HMR_0503, EC 2.3.1.15
   (9E)-octadecenoyl-CoA + sn-glycerol-3-phosphate -> 1-acylglycerol-3P-9-octade + CoA  (cytosol)
   Genes: GPAM or GPAT3 or GPAT4 or GPAT2
   Evidence: PMID 12573444, 17170135, 17389595

24. HMR_0504, EC 2.3.1.15
   (7Z)-octadecenoyl-CoA + sn-glycerol-3-phosphate -> 1-acylglycerol-3P-7-octade + CoA  (cytosol)
   Genes: GPAM or GPAT3 or GPAT4 or GPAT2
   Evidence: PMID 12573444, 17170135, 17389595

25. HMR_0505, EC 2.3.1.15
   (6Z,9Z)-octadecadienoyl-CoA + sn-glycerol-3-phosphate -> 1-acylglycerol-3P-6,9-octa + CoA  (cytosol)
   Genes: GPAM or GPAT3 or GPAT4 or GPAT2
   Evidence: PMID 12573444, 17170135, 17389595

26. HMR_0506, EC 2.3.1.15
   nonadecanoyl-CoA + sn-glycerol-3-phosphate -> 1-acylglycerol-3P-nanode + CoA  (cytosol)
   Genes: GPAM or GPAT3 or GPAT4 or GPAT2

27. HMR_0507, EC 2.3.1.15
   eicosanoyl-CoA + sn-glycerol-3-phosphate -> 1-acylglycerol-3P-eico + CoA  (cytosol)
   Genes: GPAM or GPAT3 or GPAT4 or GPAT2
   Evidence: PMID 12573444, 17170135, 17389595

28. HMR_0508, EC 2.3.1.15
   (13Z)-eicosenoyl-CoA + sn-glycerol-3-phosphate -> 1-acylglycerol-3P-13-eicose + CoA  (cytosol)
   Genes: GPAM or GPAT3 or GPAT4 or GPAT2
   Evidence: PMID 12573444, 17170135, 17389595

29. HMR_0509, EC 2.3.1.15
   (11Z)-eicosenoyl-CoA + sn-glycerol-3-phosphate -> 1-acylglycerol-3P-11-eico + CoA  (cytosol)
   Genes: GPAM or GPAT3 or GPAT4 or GPAT2
   Evidence: PMID 12573444, 17170135, 17389595

30. HMR_0510, EC 2.3.1.15
   9-eicosenoyl-CoA + sn-glycerol-3-phosphate -> 1-acylglycerol-3P-9-eicose + CoA  (cytosol)
   Genes: GPAM or GPAT3 or GPAT4 or GPAT2
   Evidence: PMID 12573444, 17170135, 17389595

31. HMR_0511, EC 2.3.1.15
   (8Z,11Z)-eicosadienoyl-CoA + sn-glycerol-3-phosphate -> 1-acylglycerol-3P-8,11-eico + CoA  (cytosol)
   Genes: GPAM or GPAT3 or GPAT4 or GPAT2
   Evidence: PMID 12573444, 17170135, 17389595

32. HMR_0512, EC 2.3.1.15
   (5Z,8Z,11Z)-eicosatrienoyl-CoA + sn-glycerol-3-phosphate -> 1-acylglycerol-3P-5,8,11-eico + CoA  (cytosol)
   Genes: GPAM or GPAT3 or GPAT4 or GPAT2
   Evidence: PMID 12573444, 17170135, 17389595

33. HMR_0513, EC 2.3.1.15
   heneicosanoyl-CoA + sn-glycerol-3-phosphate -> 1-acylglycerol-3P-heneico + CoA  (cytosol)
   Genes: GPAM or GPAT3 or GPAT4 or GPAT2

34. HMR_0514, EC 2.3.1.15
   docosanoyl-CoA + sn-glycerol-3-phosphate -> 1-acylglycerol-3P-docosa + CoA  (cytosol)
   Genes: GPAM or GPAT3 or GPAT4 or GPAT2
   Evidence: PMID 12573444, 17170135, 17389595

35. HMR_0515, EC 2.3.1.15
   (13Z)-docosenoyl-CoA + sn-glycerol-3-phosphate -> 1-acylglycerol-3P-13-docose + CoA  (cytosol)
   Genes: GPAM or GPAT3 or GPAT4 or GPAT2
   Evidence: PMID 12573444, 17170135, 17389595

36. HMR_0516, EC 2.3.1.15
   (11Z)-docosenoyl-CoA + sn-glycerol-3-phosphate -> 1-acylglycerol-3P-11-docose + CoA  (cytosol)
   Genes: GPAM or GPAT3 or GPAT4 or GPAT2
   Evidence: PMID 12573444, 17170135, 17389595

37. HMR_0517, EC 2.3.1.15
   sn-glycerol-3-phosphate + tricosanoyl-CoA -> 1-acylglycerol-3P-trico + CoA  (cytosol)
   Genes: GPAM or GPAT3 or GPAT4 or GPAT2
   Evidence: PMID 12573444, 17170135, 17389595

38. HMR_0518, EC 2.3.1.15
   sn-glycerol-3-phosphate + tetracosanoyl-CoA -> 1-acylglycerol-3P-tetraco + CoA  (cytosol)
   Genes: GPAM or GPAT3 or GPAT4 or GPAT2
   Evidence: PMID 12573444, 17170135, 17389595

39. HMR_0519, EC 2.3.1.15
   (15Z)-tetracosenoyl-CoA + sn-glycerol-3-phosphate -> 1-acylglycerol-3P-15-tetra + CoA  (cytosol)
   Genes: GPAM or GPAT3 or GPAT4 or GPAT2
   Evidence: PMID 12573444, 17170135, 17389595

40. HMR_0520, EC 2.3.1.15
   hexacosanoyl-CoA + sn-glycerol-3-phosphate -> 1-acylglycerol-3P-hexacosa + CoA  (cytosol)
   Genes: GPAM or GPAT3 or GPAT4 or GPAT2
   Evidence: PMID 12573444, 17170135, 17389595

41. HMR_0521, EC 2.3.1.15
   hexacosenoyl-CoA + sn-glycerol-3-phosphate -> 1-acylglycerol-3P-hexecose + CoA  (cytosol)
   Genes: GPAM or GPAT3 or GPAT4 or GPAT2
   Evidence: PMID 12573444, 17170135, 17389595

42. HMR_0522, EC 2.3.1.15
   linolenoyl-CoA + sn-glycerol-3-phosphate -> 1-acylglycerol-3P-linolen + CoA  (cytosol)
   Genes: GPAM or GPAT3 or GPAT4 or GPAT2
   Evidence: PMID 12573444, 17170135, 17389595

43. HMR_0523, EC 2.3.1.15
   (6Z,9Z,12Z,15Z)-octadecatetraenoyl-CoA + sn-glycerol-3-phosphate -> 1-acylglycerol-3P-6,9,12,15-octa + CoA  (cytosol)
   Genes: GPAM or GPAT3 or GPAT4 or GPAT2
   Evidence: PMID 12573444, 17170135, 17389595

44. HMR_0524, EC 2.3.1.15
   (8Z,11Z,14Z,17Z)-eicosatetraenoyl-CoA + sn-glycerol-3-phosphate -> 1-acylglycerol-3P-8,11,14,17-eico + CoA  (cytosol)
   Genes: GPAM or GPAT3 or GPAT4 or GPAT2
   Evidence: PMID 12573444, 17170135, 17389595

45. HMR_0525, EC 2.3.1.15
   (5Z,8Z,11Z,14Z,17Z)-eicosapentaenoyl-CoA + sn-glycerol-3-phosphate -> 1-acylglycerol-3P-5,8,11,14,17-eico + CoA  (cytosol)
   Genes: GPAM or GPAT3 or GPAT4 or GPAT2
   Evidence: PMID 12573444, 17170135, 17389595

46. HMR_0526, EC 2.3.1.15
   (7Z,10Z,13Z,16Z,19Z)-docosapentaenoyl-CoA + sn-glycerol-3-phosphate -> 1-acylglycerol-3P-7,10,13,16,19-docosa + CoA  (cytosol)
   Genes: GPAM or GPAT3 or GPAT4 or GPAT2
   Evidence: PMID 12573444, 17170135, 17389595

47. HMR_0527, EC 2.3.1.15
   (9Z,12Z,15Z,18Z,21Z)-tetracosapentaenoyl-CoA + sn-glycerol-3-phosphate -> 1-acylglycerol-3P-9,12,15,18,21-tetra + CoA  (cytosol)
   Genes: GPAM or GPAT3 or GPAT4 or GPAT2
   Evidence: PMID 12573444, 17170135, 17389595

48. HMR_0528, EC 2.3.1.15
   (6Z,9Z,12Z,15Z,18Z,21Z)-tetracosahexaenoyl-CoA + sn-glycerol-3-phosphate -> 1-acylglycerol-3P-6,9,12,15,18,21-tetra + CoA  (cytosol)
   Genes: GPAM or GPAT3 or GPAT4 or GPAT2
   Evidence: PMID 12573444, 17170135, 17389595

49. HMR_0529, EC 2.3.1.15
   (4Z,7Z,10Z,13Z,16Z,19Z)-docosahexaenoyl-CoA + sn-glycerol-3-phosphate -> 1-acylglycerol-3P-4,7,10,13,16,19-doco + CoA  (cytosol)
   Genes: GPAM or GPAT3 or GPAT4 or GPAT2
   Evidence: PMID 12573444, 17170135, 17389595

50. HMR_0530, EC 2.3.1.15
   (11Z,14Z,17Z)-eicosatrienoyl-CoA + sn-glycerol-3-phosphate -> 1-acylglycerol-3P-11,14,17-eico + CoA  (cytosol)
   Genes: GPAM or GPAT3 or GPAT4 or GPAT2
   Evidence: PMID 12573444, 17170135, 17389595

51. HMR_0531, EC 2.3.1.15
   13,16,19-docosatrienoyl-CoA + sn-glycerol-3-phosphate -> 1-acylglycerol-3P-13,16,19-doco + CoA  (cytosol)
   Genes: GPAM or GPAT3 or GPAT4 or GPAT2
   Evidence: PMID 12573444, 17170135, 17389595

52. HMR_0532, EC 2.3.1.15
   10,13,16,19-docosatetraenoyl-CoA + sn-glycerol-3-phosphate -> 1-acylglycerol-3P-10,13,16,19-doco + CoA  (cytosol)
   Genes: GPAM or GPAT3 or GPAT4 or GPAT2
   Evidence: PMID 12573444, 17170135, 17389595

53. HMR_0533, EC 2.3.1.15
   12,15,18,21-tetracosatetraenoyl-CoA + sn-glycerol-3-phosphate -> 1-acylglycerol-3P-12,15,18,21-tetra + CoA  (cytosol)
   Genes: GPAM or GPAT3 or GPAT4 or GPAT2
   Evidence: PMID 12573444, 17170135, 17389595

54. HMR_0534, EC 2.3.1.15
   linoleoyl-CoA + sn-glycerol-3-phosphate -> 1-acylglycerol-3P-lin + CoA  (cytosol)
   Genes: GPAM or GPAT3 or GPAT4 or GPAT2
   Evidence: PMID 12573444, 17170135, 17389595

55. HMR_0535, EC 2.3.1.15
   gamma-linolenoyl-CoA + sn-glycerol-3-phosphate -> 1-acylglycerol-3P-gamma-lin + CoA  (cytosol)
   Genes: GPAM or GPAT3 or GPAT4 or GPAT2
   Evidence: PMID 12573444, 17170135, 17389595

56. HMR_0536, EC 2.3.1.15
   dihomo-gamma-linolenoyl-CoA + sn-glycerol-3-phosphate -> 1-acylglycerol-3P-dihomo-gamma + CoA  (cytosol)
   Genes: GPAM or GPAT3 or GPAT4 or GPAT2
   Evidence: PMID 12573444, 17170135, 17389595

57. HMR_0537, EC 2.3.1.15
   arachidonyl-CoA + sn-glycerol-3-phosphate -> 1-acylglycerol-3P-arach + CoA  (cytosol)
   Genes: GPAM or GPAT3 or GPAT4 or GPAT2
   Evidence: PMID 12573444, 17170135, 17389595

58. HMR_0538, EC 2.3.1.15
   (7Z,10Z,13Z,16Z)-docosatetraenoyl-CoA + sn-glycerol-3-phosphate -> 1-acylglycerol-3P-7,10,13,16-docosa + CoA  (cytosol)
   Genes: GPAM or GPAT3 or GPAT4 or GPAT2
   Evidence: PMID 12573444, 17170135, 17389595

59. HMR_0539, EC 2.3.1.15
   (9Z,12Z,15Z,18Z)-tetracosatetraenoyl-CoA + sn-glycerol-3-phosphate -> 1-acylglycerol-3P-9,12,15,18-tetraco + CoA  (cytosol)
   Genes: GPAM or GPAT3 or GPAT4 or GPAT2
   Evidence: PMID 12573444, 17170135, 17389595

60. HMR_0540, EC 2.3.1.15
   (6Z,9Z,12Z,15Z,18Z)-tetracosapentaenoyl-CoA + sn-glycerol-3-phosphate -> 1-acylglycerol-3P-6,9,12,15,18-tetraco + CoA  (cytosol)
   Genes: GPAM or GPAT3 or GPAT4 or GPAT2
   Evidence: PMID 12573444, 17170135, 17389595

61. HMR_0541, EC 2.3.1.15
   (4Z,7Z,10Z,13Z,16Z)-docosapentaenoyl-CoA + sn-glycerol-3-phosphate -> 1-acylglycerol-3P-4,7,10,13,16-docosa + CoA  (cytosol)
   Genes: GPAM or GPAT3 or GPAT4 or GPAT2
   Evidence: PMID 12573444, 17170135, 17389595

62. HMR_0542, EC 2.3.1.15
   (11Z,14Z)-eicosadienoyl-CoA + sn-glycerol-3-phosphate -> 1-acylglycerol-3P-11,14-eicosa + CoA  (cytosol)
   Genes: GPAM or GPAT3 or GPAT4 or GPAT2
   Evidence: PMID 12573444, 17170135, 17389595

63. HMR_0543, EC 2.3.1.15
   (13Z,16Z)-docosadienoyl-CoA + sn-glycerol-3-phosphate -> 1-acylglycerol-3P-13,16-docosa + CoA  (cytosol)
   Genes: GPAM or GPAT3 or GPAT4 or GPAT2
   Evidence: PMID 12573444, 17170135, 17389595

64. HMR_0544, EC 2.3.1.15
   10,13,16-docosatrienoyl-CoA + sn-glycerol-3-phosphate -> 1-acylglycerol-3P-10,13,16-docosa + CoA  (cytosol)
   Genes: GPAM or GPAT3 or GPAT4 or GPAT2
   Evidence: PMID 12573444, 17170135, 17389595

65. HMR_0673, EC 2.7.1.94
   1-acylglycerol-LD-TG1 pool + ATP -> 1-acylglycerol-3P-LD-TG1 pool + ADP  (cytosol)
   Genes: AGK or ENSG00000262327

66. HMR_0588, EC 2.3.1.51
   1-acylglycerol-3P-LD-TG1 pool + acyl-CoA-LD-TG2 pool -> CoA + phosphatidate-LD-TAG pool  (cytosol)
   Genes: ABHD5 or AGPAT4 or MBOAT2 or AGPAT5 or AGPAT3 or AGPAT2 or MBOAT1 or LCLAT1 or AGPAT1 or ENSG00000206324 or ENSG00000226467 or ENSG00000227642 or ENSG00000228892 or ENSG00000235758 or ENSG00000236873 or ENSG00000284980
   Evidence: PMID 16620771

67. HMR_0596, EC 3.1.3.4
   H2O + phosphatidate-LD-TAG pool -> 1,2-diacylglycerol-LD-TAG pool + Pi  (cytosol)
   Genes: PLPP1 or LPIN2 or PLPPR2 or PLPPR4 or PLPPR3 or LPIN3 or LPIN1 or PLPP2 or PLPP5 or PLPP3 or PLPP4 or ENSG00000282283
   Evidence: PMID 15258914, 8403799

68. HMR_0674, EC 2.7.1.94
   1-acylglycerol-LD-PC pool + ATP -> 1-acylglycerol-3P-LD-PC pool + ADP + H+  (cytosol)
   Genes: AGK or ENSG00000262327

69. HMR_0675, EC 2.7.1.94
   1-acylglycerol-LD-PE pool + ATP -> 1-acylglycerol-3P-LD-PE pool + ADP + H+  (cytosol)
   Genes: AGK or ENSG00000262327

70. HMR_0676, EC 2.7.1.94
   1-acylglycerol-LD-PS pool + ATP -> 1-acylglycerol-3P-LD-PS pool + ADP + H+  (cytosol)
   Genes: AGK or ENSG00000262327

71. HMR_0677, EC 2.7.1.94
   1-acylglycerol-LD-PI pool + ATP -> 1-acylglycerol-3P-LD-PI pool + ADP + H+  (cytosol)
   Genes: AGK or ENSG00000262327

72. Acylglycerol Kinase, EC 2.7.1.94
   1-acylglycerol-LD-SM pool + ATP -> 1-acylglycerol-3P-LD-SM pool + ADP + H+  (cytosol)
   Genes: AGK or ENSG00000262327

73. HMR_4296, EC 4.2.3.2
   ethanolamine-phosphate + H2O -> acetaldehyde + H+ + NH3 + Pi  (cytosol)
   Genes: ETNPPL
   Evidence: PMID 5498429

74. HMR_4390, EC 3.1.3.1
   DHAP + H2O <-> glycerone + Pi  (extracellular)
   Genes: ALPL or ALPP or ALPG or ALPI
   Evidence: PMID 1730777, 3042787

75. HMR_5254, EC 3.1.1.4
   H2O + PC-LD pool -> 2-lysolecithin pool + fatty acid-LD-PC pool  (lysosome)
   Genes: PLA2G10 or PLA2G3 or PLA2G4C or PLA2G4A or PLA2G2D or PLA2G12A or PLA2G5 or PLA2G12B or PLA2G2F or PLA2G4D or PLB1 or PLA2G4F or JMJD7-PLA2G4B or PLA2G1B or PLAAT3 or PLA2G6 or PLA2G2C or PLA2G4E or PLA2G2A or PLA2G2E or PLA2G4B or ENSG00000276870
   Evidence: PMID 11275266, 14744027, 7356635

76. HMR_7599, EC 2.7.8.1
   1-alkyl-2-acylglycerol + CDP-ethanolamine -> 1-alkyl-2-acylglycerophosphoethanolamine + CMP  (cytosol)
   Genes: CEPT1 or SELENOI